One subsystem of The Consensus Genome-Scale Metabolic Model of Yeast (SysBioChalmers/overflow), a genome-scale metabolic model of Saccharomyces cerevisiae S288C: 19 reactions and 11 genes.

reaction | equation | compartment | EC | gene rule | PMID
4-amino-4-deoxychorismate synthase | 1446.8 prot_P37254 + chorismate + L-glutamine → 4-amino-4-deoxychorismate + L-glutamate | cytoplasm | 2.6.1.85 | ABZ1 | -
4-aminobenzoate synthase | 1.06837 prot_Q03266 + 4-amino-4-deoxychorismate → 4-aminobenzoate + H+ + pyruvate | cytoplasm | 4.1.3.38 | ABZ2 | -
dihydrofolate synthase | 1094.74 prot_Q12676 + 7,8-dihydropteroate + ATP + L-glutamate → ADP + dihydrofolic acid + H+ + phosphate | cytoplasm | 6.3.2.12 | FOL3 | 11731153
dihydrofolate reductase | 0.0309136 prot_P07807 + dihydrofolic acid + H+ + NADPH → NADP(+) + THF | cytoplasm | 1.5.1.3 | DFR1 | -
tetrahydrofolate:L-glutamate gamma-ligase (ADP-forming) | 6.68653 prot_P36001 + ATP + L-glutamate + THF → 5,6,7,8-tetrahydrofolyl-L-glutamic acid + ADP + H+ + phosphate | cytoplasm | 6.3.2.17 | RMA1 | 10799479, 21190580
tetrahydrofolate:L-glutamate gamma-ligase (ADP-forming) (reversible) | 6.68653 prot_P36001 + 5,6,7,8-tetrahydrofolyl-L-glutamic acid + ADP + H+ + phosphate → ATP + L-glutamate + THF | cytoplasm | 6.3.2.17 | RMA1 | 10799479, 21190580
tetrahydrofolate:L-glutamate gamma-ligase (ADP-forming) | 8.63208 prot_Q08645 + ATP + L-glutamate + THF → 5,6,7,8-tetrahydrofolyl-L-glutamic acid + ADP + H+ + phosphate | cytoplasm | 6.3.2.17 | MET7 | 10799479, 21190580
tetrahydrofolate:L-glutamate gamma-ligase (ADP-forming) (reversible) | 8.63208 prot_Q08645 + 5,6,7,8-tetrahydrofolyl-L-glutamic acid + ADP + H+ + phosphate → ATP + L-glutamate + THF | cytoplasm | 6.3.2.17 | MET7 | 10799479, 21190580
dihydrofolate reductase | 0.0309136 prot_P07807 [cytoplasm] + dihydrofolic acid [mitochondrion] + H+ [mitochondrion] + NADPH [mitochondrion] → NADP(+) [mitochondrion] + THF [mitochondrion] | several | 1.5.1.3 | DFR1 | -
dihydroneopterin aldolase | 315.447 prot_P53848 [cytoplasm] + 7,8-dihydroneopterin [mitochondrion] → 2-amino-6-(hydroxymethyl)-7,8-dihydropteridin-4-ol [mitochondrion] + glycolaldehyde [mitochondrion] | several | 2.5.1.15, 2.7.6.3, 4.1.2.25 | FOL1 | -
2-amino-4-hydroxy-6-hydroxymethyldihydropteridine diphosphokinase | 11.2873 prot_P53848 [cytoplasm] + 2-amino-6-(hydroxymethyl)-7,8-dihydropteridin-4-ol [mitochondrion] + ATP [mitochondrion] → (2-amino-4-hydroxy-7,8-dihydropteridin-6-yl)methyl trihydrogen diphosphate [mitochondrion] + AMP [mitochondrion] + H+ [mitochondrion] | several | 2.5.1.15, 2.7.6.3, 4.1.2.25 | FOL1 | -
dihydropteroate synthase | 237.309 prot_P53848 [cytoplasm] + (2-amino-4-hydroxy-7,8-dihydropteridin-6-yl)methyl trihydrogen diphosphate [mitochondrion] + 4-aminobenzoate [mitochondrion] → 7,8-dihydropteroate [mitochondrion] + diphosphate [mitochondrion] | several | 2.5.1.15, 2.7.6.3, 4.1.2.25 | FOL1 | -
dihydropteroate synthase | 237.309 prot_P53848 [cytoplasm] + 2-amino-6-(hydroxymethyl)-7,8-dihydropteridin-4-ol [mitochondrion] + 4-aminobenzoate [mitochondrion] → 7,8-dihydropteroate [mitochondrion] + H2O [mitochondrion] | several | 2.5.1.15, 2.7.6.3, 4.1.2.25 | FOL1 | -
GTP cyclohydrolase I | 197.785 prot_P51601 + GTP + H2O → 7,8-dihydroneopterin 3'-triphosphate + formate + H+ | cytoplasm | 3.5.4.16 | FOL2 | -
alkaline phosphatase (dihydroneopterin) | 0.148128 prot_P11491 + 7,8-dihydroneopterin 3'-triphosphate + 3 H2O → 7,8-dihydroneopterin + 2 H+ + 3 phosphate | cytoplasm | 3.1.3.1, 3.1.3.54, 3.1.7.6 | PHO8 | -
dihydroneopterin triphosphate pyrophosphatase | 1.01397 prot_standard + 7,8-dihydroneopterin 3'-triphosphate + H2O → 7,8-dihydroneopterin 3'-phosphate + diphosphate + H+ | cytoplasm | - | - | -
dihydroneopterin monophosphate dephosphorylase | 0.50368 prot_Q12154 + 7,8-dihydroneopterin 3'-phosphate + H2O → 7,8-dihydroneopterin + phosphate | cytoplasm | 3.6.-.- | GET3 | -
4a-hydroxytetrahydrobiopterin hydro-lyase | 0.162338 prot_P38744 [cytoplasm] + 4a-Hydroxytetrahydrobiopterin [mitochondrion] → H2O [mitochondrion] + Dihydrobiopterin [mitochondrion] | several | 4.2.1.96 | MCO14 | -
4a-hydroxytetrahydrobiopterin hydro-lyase (reversible) | 0.162338 prot_P38744 [cytoplasm] + H2O [mitochondrion] + Dihydrobiopterin [mitochondrion] → 4a-Hydroxytetrahydrobiopterin [mitochondrion] | several | 4.2.1.96 | MCO14 | -

Subsystem: Folate biosynthesis